Glycolysis / Gluconeogenesis in an organism or community that the file does not name
Subsystem of YT_bin_39_pep (JianfengLiu1/Biohydrogen_GEMs_iMeta), a genome-scale metabolic model of an organism or community that the file does not name. It holds 17 reactions and 22 genes.
The model file names no subsystems; reactions are grouped by the subsystem or pathway that their identifiers have in BiGG, VMH, KEGG or MetaCyc, so a group may be only a fragment of its pathway.

reaction | equation | compartment | EC | gene rule | PMID
Alcohol dehydrogenase (ethanol, NADP) | Ethanol + NADP+ <-> Acetaldehyde + H+ + NADPH | cytosol | 1.1.1.1, 1.1.1.184, 1.1.1.2, 1.1.1.21, 1.1.1.71 | YT_bin_39_GM000766 | -
Enolase | D-Glycerate 2-phosphate <-> H2O + Phosphoenolpyruvate | cytosol | 4.2.1.11 | YT_bin_39_GM000449 | -
Pyruvate kinase | ADP + H+ + Phosphoenolpyruvate -> ATP + Pyruvate | cytosol | 2.7.1.40 | YT_bin_39_GM001309 or YT_bin_39_GM001679 | -
Pyruvate dehydrogenase | CoA + NAD+ + Pyruvate -> Acetyl-CoA + CO2 + NADH | cytosol | 1.2.1.51, 1.2.4.1, 1.8.1.4, 2.3.1.12 | YT_bin_39_GM000562 or YT_bin_39_GM001954 or (YT_bin_39_GM000562 and YT_bin_39_GM000563) or (YT_bin_39_GM000563 and YT_bin_39_GM001954) or (YT_bin_39_GM001606 and YT_bin_39_GM001609) or (YT_bin_39_GM001607 and YT_bin_39_GM001609) or (YT_bin_39_GM001607 and YT_bin_39_GM001609 and YT_bin_39_GM001954) | -
Pyruvate-ferredoxin oxidoreductase | CoA + 2 Oxidized ferredoxin + Pyruvate -> Acetyl-CoA + CO2 + 2 Reduced ferredoxin + H+ | cytosol | 1.2.7.1, 1.2.7.11 | YT_bin_39_GM002098 | -
Aldose 1-epimerase (glucose) | D-Glucose (glc__bD_c) <-> D-Glucose (glc__D_c) | cytosol | - | YT_bin_39_GM000768 | -
Hexokinase (D-glucose:ATP) | ATP + D-Glucose -> ADP + D-Glucose 6-phosphate + H+ | cytosol | 2.7.1.1, 2.7.1.2 | YT_bin_39_GM001182 | -
Glycine-cleavage complex | Dihydrolipolprotein H2S2X + NAD+ -> H+ + Lipoylprotein S2X + NADH | cytosol | 1.8.1.4 | YT_bin_39_GM001606 or YT_bin_39_GM001954 | -
Phosphofructokinase | ATP + D-Fructose 6-phosphate -> ADP + D-Fructose 1,6-bisphosphate + H+ | cytosol | 2.7.1.11 | YT_bin_39_GM000442 | -
Fructose-bisphosphate aldolase | D-Fructose 1,6-bisphosphate <-> Dihydroxyacetone phosphate + Glyceraldehyde 3-phosphate | cytosol | 4.1.2.13 | YT_bin_39_GM001705 or YT_bin_39_GM001917 | -
Triose-phosphate isomerase | Dihydroxyacetone phosphate <-> Glyceraldehyde 3-phosphate | cytosol | 5.3.1.1 | YT_bin_39_GM000013 or YT_bin_39_GM001959 | -
Glyceraldehyde-3-phosphate dehydrogenase | Glyceraldehyde 3-phosphate + NAD+ + Phosphate <-> 3-Phospho-D-glyceroyl phosphate + H+ + NADH | cytosol | 1.2.1.12, 1.2.1.59 | YT_bin_39_GM001958 | -
Glyceraldehyde-3-phosphate dehydrogenase (NAD(P)+) (phosphorylating) | 3-Phospho-D-glyceroyl phosphate + H+ + NADPH -> Glyceraldehyde 3-phosphate + NADP+ + Phosphate | cytosol | 1.2.1.13, 1.2.1.59 | YT_bin_39_GM001958 | -
Phosphoglycerate kinase | 3-Phospho-D-glycerate + ATP <-> 3-Phospho-D-glyceroyl phosphate + ADP | cytosol | 2.7.2.3 | YT_bin_39_GM001959 | -
Phosphoglycerate mutase | D-Glycerate 2-phosphate <-> 3-Phospho-D-glycerate | cytosol | 5.4.2.1, 5.4.2.11, 5.4.2.12 | YT_bin_39_GM001518 or YT_bin_39_GM001627 | -
1,4-alpha-glucan branching enzyme (glycogen -> bglycogen) | Glycogen C6H10O5 -> Branching glycogen | cytosol | 2.4.1.18 | YT_bin_39_GM001793 | -
Glycogen debranching enzyme (bglycogen -> glycogen) | Branching glycogen -> Glycogen C6H10O5 | cytosol | 2.4.1.18 | - | -